# Butanoate metabolism - Aminobacter sp. NyZ550
KEGG pathway amio00650
Organism: Aminobacter sp. NyZ550 (Prokaryotes > Bacteria > Alphaproteobacteria > Aminobacter)
Genes are placed on KEGG's reference pathway by orthology. The organism may not use every step.
Only part of this genome's gene assignments is listed here.
Class: Metabolism > Carbohydrate metabolism

Reactions
- Acetyl-CoA <=> Acetoacetyl-CoA. 2 Acetyl-CoA <=> CoA + Acetoacetyl-CoA (R00238, EC 2.3.1.9). Catalysed by acetyl-CoA C-acetyltransferase: N7E70_006135.
- 4-Aminobutanoate <=> Succinate semialdehyde. 4-Aminobutanoate + 2-Oxoglutarate <=> Succinate semialdehyde + L-Glutamate (R01648, EC 2.6.1.19). Catalysed by 4-aminobutyrate aminotransferase / (S)-3-amino-2-methylpropionate transaminase / 5-aminovalerate transaminase: gabT (N7E70_020380).
- Succinate <=> Fumarate. Quinone + Succinate <=> Hydroquinone + Fumarate (R02164, EC 1.3.5.1). Catalysed by succinate dehydrogenase flavoprotein subunit: sdhA (N7E70_004790); succinate dehydrogenase membrane anchor subunit: sdhD (N7E70_004785).
- Pyruvate => (S)-2-Acetolactate. (S)-2-Acetolactate + CO2 <=> 2 Pyruvate (R00226, EC 2.2.1.6). Catalysed by acetolactate synthase I/II/III large subunit: N7E70_003170; acetolactate synthase I/III small subunit: ilvN (N7E70_013505).
- Crotonoyl-CoA <=> (S)-3-Hydroxybutanoyl-CoA. (S)-3-Hydroxybutanoyl-CoA <=> Crotonoyl-CoA + H2O (R03026, EC 4.2.1.17). Catalysed by 3-hydroxyacyl-CoA dehydrogenase / enoyl-CoA hydratase / 3-hydroxybutyryl-CoA epimerase: N7E70_026370.
- (S)-3-Hydroxybutanoyl-CoA <=> Acetoacetyl-CoA. (S)-3-Hydroxybutanoyl-CoA + NAD+ <=> Acetoacetyl-CoA + NADH + H+ (R01975, EC 1.1.1.35). Catalysed by 3-hydroxyacyl-CoA dehydrogenase / enoyl-CoA hydratase / 3-hydroxybutyryl-CoA epimerase: N7E70_026370.
- (S)-3-Hydroxybutanoyl-CoA <=> (R)-3-Hydroxybutanoyl-CoA (R03276, EC 5.1.2.3). Catalysed by 3-hydroxyacyl-CoA dehydrogenase / enoyl-CoA hydratase / 3-hydroxybutyryl-CoA epimerase: N7E70_026370.
- Maleic acid <=> Fumarate (R01087, EC 5.2.1.1). Catalysed by maleate isomerase: N7E70_005455.
